Amino sugar and nucleotide sugar metabolism in Latilactobacillus curvatus
Subsystem of Lactobacillus curvatus strain WiKim52 (Tjmoutinho/Lactobacillus), a genome-scale metabolic model of Latilactobacillus curvatus. It holds 13 reactions and 15 genes.
The model file names no subsystems; reactions are grouped by the subsystem or pathway that their identifiers have in BiGG, VMH, KEGG or MetaCyc, so a group may be only a fragment of its pathway.

1. CDP-3,6-dideoxy-D-glucose 2-epimerase (rxn02975_c), EC 5.1.3.10
   CDPparatose ⇌ CDPtyvelose  (cytosol)
   Genes: 28038_._24_._peg_._910 or 28038_._24_._peg_._911

2. N-Acetyl-D-glucosamine-6-phosphate amidohydrolase (rxn01484_c), EC 3.5.1.25
   H2O + N-Acetyl-D-glucosamine 6-phosphate ⇌ Acetate + D-Glucosamine phosphate  (cytosol)
   Genes: 28038_._24_._peg_._836

3. D-glucosamine-6-phosphate aminohydrolase (ketol isomerizing) (rxn00552_c), EC 3.5.99.6
   H2O + D-Glucosamine phosphate → NH3 + D-fructose-6-phosphate  (cytosol)
   Genes: 28038_._24_._peg_._552

4. D-Glucosamine 1-phosphate 1,6-phosphomutase (rxn01485_c), EC 5.4.2.10
   D-Glucosamine1-phosphate ⇌ D-Glucosamine phosphate  (cytosol)
   Genes: 28038_._24_._peg_._1070 or 28038_._24_._peg_._1996

5. UDP-N-acetylmuramate:NADP+ oxidoreductase (rxn02285_c), EC 1.1.1.158, 1.3.1.98
   NADP + UDP-MurNAc ⇌ NADPH + H+ + UDP-N-acetylglucosamine enolpyruvate  (cytosol)
   Genes: 28038_._24_._peg_._1093

6. Phosphoenolpyruvate:UDP-N-acetyl-D-glucosamine 1-carboxyvinyl-transferase (rxn00461_c), EC 2.5.1.7
   UDP-N-acetylglucosamine + Phosphoenolpyruvate ⇌ Phosphate + UDP-N-acetylglucosamine enolpyruvate  (cytosol)
   Genes: 28038_._24_._peg_._1362 or 28038_._24_._peg_._798

7. Acetyl-CoA:D-glucosamine-1-phosphate N-acetyltransferase (rxn03638_c), EC 2.3.1.157
   Acetyl-CoA + D-Glucosamine1-phosphate → CoA + H+ + N-Acetyl-D-glucosamine1-phosphate  (cytosol)
   Genes: 28038_._24_._peg_._785 and 28038_._24_._peg_._785

8. UTP:N-acetyl-alpha-D-glucosamine-1-phosphate uridylyltransferase (rxn00293_c), EC 2.7.7.23
   UTP + N-Acetyl-D-glucosamine1-phosphate ⇌ PPi + UDP-N-acetylglucosamine  (cytosol)
   Genes: 28038_._24_._peg_._785 and 28038_._24_._peg_._785

9. UDP-N-acetyl-D-glucosamine 2-epimerase (rxn00292_c), EC 3.2.1.183, 5.1.3.14
   H2O + UDP-N-acetylglucosamine → UDP + N-Acetyl-D-mannosamine  (cytosol)
   Genes: 28038_._24_._peg_._910 or 28038_._24_._peg_._911

10. ATP:N-acyl-D-mannosamine 6-phosphotransferase (rxn01951_c), EC 2.7.1.60
   ATP + N-Acetyl-D-mannosamine ⇌ ADP + H+ + N-Acetylmannosamine 6-phosphate  (cytosol)
   Genes: 28038_._24_._peg_._249

11. UDP-N-acetyl-D-glucosamine 4-epimerase (rxn00295_c), EC 5.1.3.2, 5.1.3.7
   UDP-N-acetylglucosamine ⇌ UDP-N-acetyl-D-galactosamine  (cytosol)
   Genes: 28038_._24_._peg_._1217 or 28038_._24_._peg_._1723 or 28038_._24_._peg_._924

12. UDP-N-acetyl-D-glucosamine 2-epimerase (rxn00297_c), EC 5.1.3.14
   UDP-N-acetylglucosamine ⇌ UDP-N-acetyl-D-mannosamine  (cytosol)
   Genes: 28038_._24_._peg_._910 or 28038_._24_._peg_._911

13. ATP:D-galacturonate 1-phosphotransferase (rxn01455_c), EC 2.7.1.44
   ATP + D-Galacturonate ⇌ ADP + H+ + D-Galacturonate 1-phosphate  (cytosol)
   Genes: 28038_._24_._peg_._1057

Genes: 28038_._24_._peg_._910, 28038_._24_._peg_._911, 28038_._24_._peg_._1217, 28038_._24_._peg_._1723, 28038_._24_._peg_._924, 28038_._24_._peg_._836, 28038_._24_._peg_._249, 28038_._24_._peg_._552, 28038_._24_._peg_._1093, 28038_._24_._peg_._1362, 28038_._24_._peg_._798, 28038_._24_._peg_._785, 28038_._24_._peg_._1057, 28038_._24_._peg_._1070, 28038_._24_._peg_._1996